One subsystem of M_barkeri_iMG746 (ankueken/SCC), a genome-scale metabolic model of an organism or community that the file does not name: 223 reactions and 56 genes.

1. 4 Aminobenzoate exchange_k1
   4-Aminobenzoate [extracellular space] + Enzyme_GPR_108 → Enzyme_GPR_108_complex
   Genes: Empty_grRule_28

2. 4 Aminobenzoate exchange_k1
   Enzyme_GPR_108_complex → 4-Aminobenzoate [extracellular space] + Enzyme_GPR_108
   Genes: Empty_grRule_28

3. 4 Aminobenzoate exchange_k2
   Enzyme_GPR_108 → Enzyme_GPR_108_complex
   Genes: Empty_grRule_28

4. 4 Aminobenzoate exchange_k2
   Enzyme_GPR_108_complex → Enzyme_GPR_108
   Genes: Empty_grRule_28

5. 4 Hydroxyphenylacetate exchange_k1
   4-Hydroxyphenylacetate [extracellular space] + Enzyme_GPR_109 → Enzyme_GPR_109_complex
   Genes: Empty_grRule_29

6. 4 Hydroxyphenylacetate exchange_k1
   Enzyme_GPR_109_complex → 4-Hydroxyphenylacetate [extracellular space] + Enzyme_GPR_109
   Genes: Empty_grRule_29

7. 4 Hydroxyphenylacetate exchange_k2
   Enzyme_GPR_109 → Enzyme_GPR_109_complex
   Genes: Empty_grRule_29

8. 4 Hydroxyphenylacetate exchange_k2
   Enzyme_GPR_109_complex → Enzyme_GPR_109
   Genes: Empty_grRule_29

9. Acetate exchange_k1
   Acetate [extracellular space] + Enzyme_GPR_111 → Enzyme_GPR_111_complex
   Genes: Empty_grRule_30

10. Acetate exchange_k1
   Enzyme_GPR_111_complex → Acetate [extracellular space] + Enzyme_GPR_111
   Genes: Empty_grRule_30

11. Acetate exchange_k2
   Enzyme_GPR_111 → Enzyme_GPR_111_complex
   Genes: Empty_grRule_30

12. Acetate exchange_k2
   Enzyme_GPR_111_complex → Enzyme_GPR_111
   Genes: Empty_grRule_30

13. R Acetoin exchange_k1
   R-Acetoin [extracellular space] + Enzyme_GPR_112 → Enzyme_GPR_112_complex
   Genes: Empty_grRule_31

14. R Acetoin exchange_k1
   Enzyme_GPR_112_complex → R-Acetoin [extracellular space] + Enzyme_GPR_112
   Genes: Empty_grRule_31

15. R Acetoin exchange_k2
   Enzyme_GPR_112 → Enzyme_GPR_112_complex
   Genes: Empty_grRule_31

16. R Acetoin exchange_k2
   Enzyme_GPR_112_complex → Enzyme_GPR_112
   Genes: Empty_grRule_31

17. L Alanine exchange_k1
   L-Alanine [extracellular space] + Enzyme_GPR_113 → Enzyme_GPR_113_complex
   Genes: Empty_grRule_32

18. L Alanine exchange_k1
   Enzyme_GPR_113_complex → L-Alanine [extracellular space] + Enzyme_GPR_113
   Genes: Empty_grRule_32

19. L Alanine exchange_k2
   Enzyme_GPR_113 → Enzyme_GPR_113_complex
   Genes: Empty_grRule_32

20. L Alanine exchange_k2
   Enzyme_GPR_113_complex → Enzyme_GPR_113
   Genes: Empty_grRule_32

21. S 2 Acetolactate exchange_k1
   S-2-Acetolactate [extracellular space] + Enzyme_GPR_114 → Enzyme_GPR_114_complex
   Genes: Empty_grRule_33

22. S 2 Acetolactate exchange_k1
   Enzyme_GPR_114_complex → S-2-Acetolactate [extracellular space] + Enzyme_GPR_114
   Genes: Empty_grRule_33

23. S 2 Acetolactate exchange_k2
   Enzyme_GPR_114 → Enzyme_GPR_114_complex
   Genes: Empty_grRule_33

24. S 2 Acetolactate exchange_k2
   Enzyme_GPR_114_complex → Enzyme_GPR_114
   Genes: Empty_grRule_33

25. Cobinamide exchange_k1
   Cobinamide [extracellular space] + Enzyme_GPR_115 → Enzyme_GPR_115_complex
   Genes: Empty_grRule_34

26. Cobinamide exchange_k1
   Enzyme_GPR_115_complex → Cobinamide [extracellular space] + Enzyme_GPR_115
   Genes: Empty_grRule_34

27. Cobinamide exchange_k2
   Enzyme_GPR_115 → Enzyme_GPR_115_complex
   Genes: Empty_grRule_34

28. Cobinamide exchange_k2
   Enzyme_GPR_115_complex → Enzyme_GPR_115
   Genes: Empty_grRule_34

29. Cob I alamin exchange_k1
   Cob-I-alamin [extracellular space] + Enzyme_GPR_116 → Enzyme_GPR_116_complex
   Genes: Empty_grRule_35

30. Cob I alamin exchange_k1
   Enzyme_GPR_116_complex → Cob-I-alamin [extracellular space] + Enzyme_GPR_116
   Genes: Empty_grRule_35

31. Cob I alamin exchange_k2
   Enzyme_GPR_116 → Enzyme_GPR_116_complex
   Genes: Empty_grRule_35

32. Cob I alamin exchange_k2
   Enzyme_GPR_116_complex → Enzyme_GPR_116
   Genes: Empty_grRule_35

33. Cob I alamin HBI exchange_k1
   Cob-I-alamin-HBI [extracellular space] + Enzyme_GPR_117 → Enzyme_GPR_117_complex
   Genes: Empty_grRule_36

34. Cob I alamin HBI exchange_k1
   Enzyme_GPR_117_complex → Cob-I-alamin-HBI [extracellular space] + Enzyme_GPR_117
   Genes: Empty_grRule_36

35. Cob I alamin HBI exchange_k2
   Enzyme_GPR_117 → Enzyme_GPR_117_complex
   Genes: Empty_grRule_36

36. Cob I alamin HBI exchange_k2
   Enzyme_GPR_117_complex → Enzyme_GPR_117
   Genes: Empty_grRule_36

37. Methane exchange_k1
   methane [extracellular space] + Enzyme_GPR_118 → Enzyme_GPR_118_complex
   Genes: Empty_grRule_37

38. Methane exchange_k1
   Enzyme_GPR_118_complex → methane [extracellular space] + Enzyme_GPR_118
   Genes: Empty_grRule_37

39. Methane exchange_k2
   Enzyme_GPR_118 → Enzyme_GPR_118_complex
   Genes: Empty_grRule_37

40. Methane exchange_k2
   Enzyme_GPR_118_complex → Enzyme_GPR_118
   Genes: Empty_grRule_37

41. Methanethiol exchange_k1
   Methanethiol [extracellular space] + Enzyme_GPR_119 → Enzyme_GPR_119_complex
   Genes: Empty_grRule_38

42. Methanethiol exchange_k1
   Enzyme_GPR_119_complex → Methanethiol [extracellular space] + Enzyme_GPR_119
   Genes: Empty_grRule_38

43. Methanethiol exchange_k2
   Enzyme_GPR_119 → Enzyme_GPR_119_complex
   Genes: Empty_grRule_38

44. Methanethiol exchange_k2
   Enzyme_GPR_119_complex → Enzyme_GPR_119
   Genes: Empty_grRule_38

45. Chloride exchange_k1
   Chloride [extracellular space] + Enzyme_GPR_120 → Enzyme_GPR_120_complex
   Genes: Empty_grRule_39

46. Chloride exchange_k1
   Enzyme_GPR_120_complex → Chloride [extracellular space] + Enzyme_GPR_120
   Genes: Empty_grRule_39

47. Chloride exchange_k2
   Enzyme_GPR_120 → Enzyme_GPR_120_complex
   Genes: Empty_grRule_39

48. Chloride exchange_k2
   Enzyme_GPR_120_complex → Enzyme_GPR_120
   Genes: Empty_grRule_39

49. CO2 exchange_k1
   CO2 [extracellular space] + Enzyme_GPR_122 → Enzyme_GPR_122_complex
   Genes: Empty_grRule_40

50. CO2 exchange_k1
   Enzyme_GPR_122_complex → CO2 [extracellular space] + Enzyme_GPR_122
   Genes: Empty_grRule_40

51. CO2 exchange_k2
   Enzyme_GPR_122 → Enzyme_GPR_122_complex
   Genes: Empty_grRule_40

52. CO2 exchange_k2
   Enzyme_GPR_122_complex → Enzyme_GPR_122
   Genes: Empty_grRule_40

53. Carbon monoxide exchange_k1
   Carbon-monoxide [extracellular space] + Enzyme_GPR_123 → Enzyme_GPR_123_complex
   Genes: Empty_grRule_41

54. Carbon monoxide exchange_k1
   Enzyme_GPR_123_complex → Carbon-monoxide [extracellular space] + Enzyme_GPR_123
   Genes: Empty_grRule_41

55. Carbon monoxide exchange_k2
   Enzyme_GPR_123 → Enzyme_GPR_123_complex
   Genes: Empty_grRule_41

56. Carbon monoxide exchange_k2
   Enzyme_GPR_123_complex → Enzyme_GPR_123
   Genes: Empty_grRule_41

57. Co2 exchange_k1
   Co2 [extracellular space] + Enzyme_GPR_124 → Enzyme_GPR_124_complex
   Genes: Empty_grRule_42

58. Co2 exchange_k1
   Enzyme_GPR_124_complex → Co2 [extracellular space] + Enzyme_GPR_124
   Genes: Empty_grRule_42

59. Co2 exchange_k2
   Enzyme_GPR_124 → Enzyme_GPR_124_complex
   Genes: Empty_grRule_42

60. Co2 exchange_k2
   Enzyme_GPR_124_complex → Enzyme_GPR_124
   Genes: Empty_grRule_42

61. L Cysteine exchange_k1
   L-Cysteine [extracellular space] + Enzyme_GPR_125 → Enzyme_GPR_125_complex
   Genes: Empty_grRule_43

62. L Cysteine exchange_k1
   Enzyme_GPR_125_complex → L-Cysteine [extracellular space] + Enzyme_GPR_125
   Genes: Empty_grRule_43

63. L Cysteine exchange_k2
   Enzyme_GPR_125 → Enzyme_GPR_125_complex
   Genes: Empty_grRule_43

64. L Cysteine exchange_k2
   Enzyme_GPR_125_complex → Enzyme_GPR_125
   Genes: Empty_grRule_43

65. Dimethylamine exchange_k1
   dimethylamine [extracellular space] + Enzyme_GPR_126 → Enzyme_GPR_126_complex
   Genes: Empty_grRule_44

66. Dimethylamine exchange_k1
   Enzyme_GPR_126_complex → dimethylamine [extracellular space] + Enzyme_GPR_126
   Genes: Empty_grRule_44

67. Dimethylamine exchange_k2
   Enzyme_GPR_126 → Enzyme_GPR_126_complex
   Genes: Empty_grRule_44

68. Dimethylamine exchange_k2
   Enzyme_GPR_126_complex → Enzyme_GPR_126
   Genes: Empty_grRule_44

69. Folate exchange_k1
   Folate [extracellular space] + Enzyme_GPR_127 → Enzyme_GPR_127_complex
   Genes: Empty_grRule_45

70. Folate exchange_k1
   Enzyme_GPR_127_complex → Folate [extracellular space] + Enzyme_GPR_127
   Genes: Empty_grRule_45

71. Folate exchange_k2
   Enzyme_GPR_127 → Enzyme_GPR_127_complex
   Genes: Empty_grRule_45

72. Folate exchange_k2
   Enzyme_GPR_127_complex → Enzyme_GPR_127
   Genes: Empty_grRule_45

73. Glycolaldehyde exchange_k1
   Glycolaldehyde [extracellular space] + Enzyme_GPR_128 → Enzyme_GPR_128_complex
   Genes: Empty_grRule_46

74. Glycolaldehyde exchange_k1
   Enzyme_GPR_128_complex → Glycolaldehyde [extracellular space] + Enzyme_GPR_128
   Genes: Empty_grRule_46

75. Glycolaldehyde exchange_k2
   Enzyme_GPR_128 → Enzyme_GPR_128_complex
   Genes: Empty_grRule_46

76. Glycolaldehyde exchange_k2
   Enzyme_GPR_128_complex → Enzyme_GPR_128
   Genes: Empty_grRule_46

77. L Glutamate exchange_k1
   L-Glutamate [extracellular space] + Enzyme_GPR_129 → Enzyme_GPR_129_complex
   Genes: Empty_grRule_47

78. L Glutamate exchange_k1
   Enzyme_GPR_129_complex → L-Glutamate [extracellular space] + Enzyme_GPR_129
   Genes: Empty_grRule_47

79. L Glutamate exchange_k2
   Enzyme_GPR_129 → Enzyme_GPR_129_complex
   Genes: Empty_grRule_47

80. L Glutamate exchange_k2
   Enzyme_GPR_129_complex → Enzyme_GPR_129
   Genes: Empty_grRule_47

81. Glycine exchange_k1
   Glycine [extracellular space] + Enzyme_GPR_130 → Enzyme_GPR_130_complex
   Genes: Empty_grRule_48

82. Glycine exchange_k1
   Enzyme_GPR_130_complex → Glycine [extracellular space] + Enzyme_GPR_130
   Genes: Empty_grRule_48

83. Glycine exchange_k2
   Enzyme_GPR_130 → Enzyme_GPR_130_complex
   Genes: Empty_grRule_48

84. Glycine exchange_k2
   Enzyme_GPR_130_complex → Enzyme_GPR_130
   Genes: Empty_grRule_48

85. D Glyceraldehyde exchange_k1
   D-Glyceraldehyde [extracellular space] + Enzyme_GPR_131 → Enzyme_GPR_131_complex
   Genes: Empty_grRule_49

86. D Glyceraldehyde exchange_k1
   Enzyme_GPR_131_complex → D-Glyceraldehyde [extracellular space] + Enzyme_GPR_131
   Genes: Empty_grRule_49

87. D Glyceraldehyde exchange_k2
   Enzyme_GPR_131 → Enzyme_GPR_131_complex
   Genes: Empty_grRule_49

88. D Glyceraldehyde exchange_k2
   Enzyme_GPR_131_complex → Enzyme_GPR_131
   Genes: Empty_grRule_49

89. Glycerol exchange_k1
   Glycerol [extracellular space] + Enzyme_GPR_133 → Enzyme_GPR_133_complex
   Genes: Empty_grRule_50

90. Glycerol exchange_k1
   Enzyme_GPR_133_complex → Glycerol [extracellular space] + Enzyme_GPR_133
   Genes: Empty_grRule_50

91. Glycerol exchange_k2
   Enzyme_GPR_133 → Enzyme_GPR_133_complex
   Genes: Empty_grRule_50

92. Glycerol exchange_k2
   Enzyme_GPR_133_complex → Enzyme_GPR_133
   Genes: Empty_grRule_50

93. H2 exchange_k1
   H2 [extracellular space] + Enzyme_GPR_134 → Enzyme_GPR_134_complex
   Genes: Empty_grRule_51

94. H2 exchange_k1
   Enzyme_GPR_134_complex → H2 [extracellular space] + Enzyme_GPR_134
   Genes: Empty_grRule_51

95. H2 exchange_k2
   Enzyme_GPR_134 → Enzyme_GPR_134_complex
   Genes: Empty_grRule_51

96. H2 exchange_k2
   Enzyme_GPR_134_complex → Enzyme_GPR_134
   Genes: Empty_grRule_51

97. H2O exchange_k1
   H2O [extracellular space] + Enzyme_GPR_135 → Enzyme_GPR_135_complex
   Genes: Empty_grRule_52

98. H2O exchange_k1
   Enzyme_GPR_135_complex → H2O [extracellular space] + Enzyme_GPR_135
   Genes: Empty_grRule_52

99. H2O exchange_k2
   Enzyme_GPR_135 → Enzyme_GPR_135_complex
   Genes: Empty_grRule_52

100. H2O exchange_k2
   Enzyme_GPR_135_complex → Enzyme_GPR_135
   Genes: Empty_grRule_52

101. Hydrogen sulfide exchange_k1
   Hydrogen-sulfide [extracellular space] + Enzyme_GPR_136 → Enzyme_GPR_136_complex
   Genes: Empty_grRule_53

102. Hydrogen sulfide exchange_k1
   Enzyme_GPR_136_complex → Hydrogen-sulfide [extracellular space] + Enzyme_GPR_136
   Genes: Empty_grRule_53

103. Hydrogen sulfide exchange_k2
   Enzyme_GPR_136 → Enzyme_GPR_136_complex
   Genes: Empty_grRule_53

104. Hydrogen sulfide exchange_k2
   Enzyme_GPR_136_complex → Enzyme_GPR_136
   Genes: Empty_grRule_53

105. H exchange_k1
   H [extracellular space] + Enzyme_GPR_137 → Enzyme_GPR_137_complex
   Genes: Empty_grRule_54

106. H exchange_k1
   Enzyme_GPR_137_complex → H [extracellular space] + Enzyme_GPR_137
   Genes: Empty_grRule_54

107. H exchange_k2
   Enzyme_GPR_137 → Enzyme_GPR_137_complex
   Genes: Empty_grRule_54

108. H exchange_k2
   Enzyme_GPR_137_complex → Enzyme_GPR_137
   Genes: Empty_grRule_54

109. L Isoleucine exchange_k1
   L-Isoleucine [extracellular space] + Enzyme_GPR_138 → Enzyme_GPR_138_complex
   Genes: Empty_grRule_55

110. L Isoleucine exchange_k1
   Enzyme_GPR_138_complex → L-Isoleucine [extracellular space] + Enzyme_GPR_138
   Genes: Empty_grRule_55

111. L Isoleucine exchange_k2
   Enzyme_GPR_138 → Enzyme_GPR_138_complex
   Genes: Empty_grRule_55

112. L Isoleucine exchange_k2
   Enzyme_GPR_138_complex → Enzyme_GPR_138
   Genes: Empty_grRule_55

113. Indole 3 acetate exchange_k1
   Indole-3-acetate [extracellular space] + Enzyme_GPR_139 → Enzyme_GPR_139_complex
   Genes: Empty_grRule_56

114. Indole 3 acetate exchange_k1
   Enzyme_GPR_139_complex → Indole-3-acetate [extracellular space] + Enzyme_GPR_139
   Genes: Empty_grRule_56

115. Indole 3 acetate exchange_k2
   Enzyme_GPR_139 → Enzyme_GPR_139_complex
   Genes: Empty_grRule_56

116. Indole 3 acetate exchange_k2
   Enzyme_GPR_139_complex → Enzyme_GPR_139
   Genes: Empty_grRule_56

117. L Leucine exchange_k1
   L-Leucine [extracellular space] + Enzyme_GPR_140 → Enzyme_GPR_140_complex
   Genes: Empty_grRule_57

118. L Leucine exchange_k1
   Enzyme_GPR_140_complex → L-Leucine [extracellular space] + Enzyme_GPR_140
   Genes: Empty_grRule_57

119. L Leucine exchange_k2
   Enzyme_GPR_140 → Enzyme_GPR_140_complex
   Genes: Empty_grRule_57

120. L Leucine exchange_k2
   Enzyme_GPR_140_complex → Enzyme_GPR_140
   Genes: Empty_grRule_57

121. L Lysine exchange_k1
   L-Lysine [extracellular space] + Enzyme_GPR_141 → Enzyme_GPR_141_complex
   Genes: Empty_grRule_58

122. L Lysine exchange_k1
   Enzyme_GPR_141_complex → L-Lysine [extracellular space] + Enzyme_GPR_141
   Genes: Empty_grRule_58

123. L Lysine exchange_k2
   Enzyme_GPR_141 → Enzyme_GPR_141_complex
   Genes: Empty_grRule_58

124. L Lysine exchange_k2
   Enzyme_GPR_141_complex → Enzyme_GPR_141
   Genes: Empty_grRule_58

125. methanol exchange_k1
   Methanol [extracellular space] + Enzyme_GPR_142 → Enzyme_GPR_142_complex
   Genes: Empty_grRule_59

126. methanol exchange_k1
   Enzyme_GPR_142_complex → Methanol [extracellular space] + Enzyme_GPR_142
   Genes: Empty_grRule_59

127. methanol exchange_k2
   Enzyme_GPR_142 → Enzyme_GPR_142_complex
   Genes: Empty_grRule_59

128. methanol exchange_k2
   Enzyme_GPR_142_complex → Enzyme_GPR_142
   Genes: Empty_grRule_59

129. monomethylamine exchange_k1
   monomethylamine [extracellular space] + Enzyme_GPR_144 → Enzyme_GPR_144_complex
   Genes: Empty_grRule_60

130. monomethylamine exchange_k1
   Enzyme_GPR_144_complex → monomethylamine [extracellular space] + Enzyme_GPR_144
   Genes: Empty_grRule_60

131. monomethylamine exchange_k2
   Enzyme_GPR_144 → Enzyme_GPR_144_complex
   Genes: Empty_grRule_60

132. monomethylamine exchange_k2
   Enzyme_GPR_144_complex → Enzyme_GPR_144
   Genes: Empty_grRule_60

133. N2 exchange_k1
   nitrogen [extracellular space] + Enzyme_GPR_145 → Enzyme_GPR_145_complex
   Genes: Empty_grRule_61

134. N2 exchange_k1
   Enzyme_GPR_145_complex → nitrogen [extracellular space] + Enzyme_GPR_145
   Genes: Empty_grRule_61

135. N2 exchange_k2
   Enzyme_GPR_145 → Enzyme_GPR_145_complex
   Genes: Empty_grRule_61

136. N2 exchange_k2
   Enzyme_GPR_145_complex → Enzyme_GPR_145
   Genes: Empty_grRule_61

137. Nicotinate exchange_k1
   Nicotinate [extracellular space] + Enzyme_GPR_146 → Enzyme_GPR_146_complex
   Genes: Empty_grRule_62

138. Nicotinate exchange_k1
   Enzyme_GPR_146_complex → Nicotinate [extracellular space] + Enzyme_GPR_146
   Genes: Empty_grRule_62

139. Nicotinate exchange_k2
   Enzyme_GPR_146 → Enzyme_GPR_146_complex
   Genes: Empty_grRule_62

140. Nicotinate exchange_k2
   Enzyme_GPR_146_complex → Enzyme_GPR_146
   Genes: Empty_grRule_62

141. Ammonia exchange_k1
   Ammonium [extracellular space] + Enzyme_GPR_147 → Enzyme_GPR_147_complex
   Genes: Empty_grRule_63

142. Ammonia exchange_k1
   Enzyme_GPR_147_complex → Ammonium [extracellular space] + Enzyme_GPR_147
   Genes: Empty_grRule_63

143. Ammonia exchange_k2
   Enzyme_GPR_147 → Enzyme_GPR_147_complex
   Genes: Empty_grRule_63

144. Ammonia exchange_k2
   Enzyme_GPR_147_complex → Enzyme_GPR_147
   Genes: Empty_grRule_63

145. Ni2 exchange_k1
   nickel [extracellular space] + Enzyme_GPR_148 → Enzyme_GPR_148_complex
   Genes: Empty_grRule_64

146. Ni2 exchange_k1
   Enzyme_GPR_148_complex → nickel [extracellular space] + Enzyme_GPR_148
   Genes: Empty_grRule_64

147. Ni2 exchange_k2
   Enzyme_GPR_148 → Enzyme_GPR_148_complex
   Genes: Empty_grRule_64

148. Ni2 exchange_k2
   Enzyme_GPR_148_complex → Enzyme_GPR_148
   Genes: Empty_grRule_64

149. Phenylacetic acid exchange_k1
   Phenylacetic-acid [extracellular space] + Enzyme_GPR_149 → Enzyme_GPR_149_complex
   Genes: Empty_grRule_65

150. Phenylacetic acid exchange_k1
   Enzyme_GPR_149_complex → Phenylacetic-acid [extracellular space] + Enzyme_GPR_149
   Genes: Empty_grRule_65

151. Phenylacetic acid exchange_k2
   Enzyme_GPR_149 → Enzyme_GPR_149_complex
   Genes: Empty_grRule_65

152. Phenylacetic acid exchange_k2
   Enzyme_GPR_149_complex → Enzyme_GPR_149
   Genes: Empty_grRule_65

153. Phosphate exchange_k1
   Phosphate [extracellular space] + Enzyme_GPR_150 → Enzyme_GPR_150_complex
   Genes: Empty_grRule_66

154. Phosphate exchange_k1
   Enzyme_GPR_150_complex → Phosphate [extracellular space] + Enzyme_GPR_150
   Genes: Empty_grRule_66

155. Phosphate exchange_k2
   Enzyme_GPR_150 → Enzyme_GPR_150_complex
   Genes: Empty_grRule_66

156. Phosphate exchange_k2
   Enzyme_GPR_150_complex → Enzyme_GPR_150
   Genes: Empty_grRule_66

157. L Proline exchange_k1
   L-Proline [extracellular space] + Enzyme_GPR_151 → Enzyme_GPR_151_complex
   Genes: Empty_grRule_67

158. L Proline exchange_k1
   Enzyme_GPR_151_complex → L-Proline [extracellular space] + Enzyme_GPR_151
   Genes: Empty_grRule_67

159. L Proline exchange_k2
   Enzyme_GPR_151 → Enzyme_GPR_151_complex
   Genes: Empty_grRule_67

160. L Proline exchange_k2
   Enzyme_GPR_151_complex → Enzyme_GPR_151
   Genes: Empty_grRule_67

161. Pyruvate exchange_k1
   Pyruvate [extracellular space] + Enzyme_GPR_152 → Enzyme_GPR_152_complex
   Genes: Empty_grRule_68

162. Pyruvate exchange_k1
   Enzyme_GPR_152_complex → Pyruvate [extracellular space] + Enzyme_GPR_152
   Genes: Empty_grRule_68

163. Pyruvate exchange_k2
   Enzyme_GPR_152 → Enzyme_GPR_152_complex
   Genes: Empty_grRule_68

164. Pyruvate exchange_k2
   Enzyme_GPR_152_complex → Enzyme_GPR_152
   Genes: Empty_grRule_68

165. Riboflavin exchange_k1
   Riboflavin [extracellular space] + Enzyme_GPR_153 → Enzyme_GPR_153_complex
   Genes: Empty_grRule_69

166. Riboflavin exchange_k1
   Enzyme_GPR_153_complex → Riboflavin [extracellular space] + Enzyme_GPR_153
   Genes: Empty_grRule_69

167. Riboflavin exchange_k2
   Enzyme_GPR_153 → Enzyme_GPR_153_complex
   Genes: Empty_grRule_69

168. Riboflavin exchange_k2
   Enzyme_GPR_153_complex → Enzyme_GPR_153
   Genes: Empty_grRule_69

169. Sulfite exchange_k1
   Sulfite [extracellular space] + Enzyme_GPR_155 → Enzyme_GPR_155_complex
   Genes: Empty_grRule_70

170. Sulfite exchange_k1
   Enzyme_GPR_155_complex → Sulfite [extracellular space] + Enzyme_GPR_155
   Genes: Empty_grRule_70

171. Sulfite exchange_k2
   Enzyme_GPR_155 → Enzyme_GPR_155_complex
   Genes: Empty_grRule_70

172. Sulfite exchange_k2
   Enzyme_GPR_155_complex → Enzyme_GPR_155
   Genes: Empty_grRule_70

173. Trimethylamine exchange_k1
   trimethylamine [extracellular space] + Enzyme_GPR_156 → Enzyme_GPR_156_complex
   Genes: Empty_grRule_71

174. Trimethylamine exchange_k1
   Enzyme_GPR_156_complex → trimethylamine [extracellular space] + Enzyme_GPR_156
   Genes: Empty_grRule_71

175. Trimethylamine exchange_k2
   Enzyme_GPR_156 → Enzyme_GPR_156_complex
   Genes: Empty_grRule_71

176. Trimethylamine exchange_k2
   Enzyme_GPR_156_complex → Enzyme_GPR_156
   Genes: Empty_grRule_71

177. Thiosulfate exchange_k1
   Thiosulfate [extracellular space] + Enzyme_GPR_157 → Enzyme_GPR_157_complex
   Genes: Empty_grRule_72

178. Thiosulfate exchange_k1
   Enzyme_GPR_157_complex → Thiosulfate [extracellular space] + Enzyme_GPR_157
   Genes: Empty_grRule_72

179. Thiosulfate exchange_k2
   Enzyme_GPR_157 → Enzyme_GPR_157_complex
   Genes: Empty_grRule_72

180. Thiosulfate exchange_k2
   Enzyme_GPR_157_complex → Enzyme_GPR_157
   Genes: Empty_grRule_72

181. unknown degradation product of cbl1 for adocbl HBI synthesis exchange_k1
   unknown-degradation-product-of-cbl1-for-adocbl-HBI-synthesis [extracellular space] + Enzyme_GPR_158 → Enzyme_GPR_158_complex
   Genes: Empty_grRule_73

182. unknown degradation product of cbl1 for adocbl HBI synthesis exchange_k1
   Enzyme_GPR_158_complex → unknown-degradation-product-of-cbl1-for-adocbl-HBI-synthesis [extracellular space] + Enzyme_GPR_158
   Genes: Empty_grRule_73

183. unknown degradation product of cbl1 for adocbl HBI synthesis exchange_k2
   Enzyme_GPR_158 → Enzyme_GPR_158_complex
   Genes: Empty_grRule_73

184. unknown degradation product of cbl1 for adocbl HBI synthesis exchange_k2
   Enzyme_GPR_158_complex → Enzyme_GPR_158
   Genes: Empty_grRule_73

185. unknown riboflavin degradation product exchange_k1
   unknown-riboflavin-degradation-product [extracellular space] + Enzyme_GPR_159 → Enzyme_GPR_159_complex
   Genes: Empty_grRule_74

186. unknown riboflavin degradation product exchange_k1
   Enzyme_GPR_159_complex → unknown-riboflavin-degradation-product [extracellular space] + Enzyme_GPR_159
   Genes: Empty_grRule_74

187. unknown riboflavin degradation product exchange_k2
   Enzyme_GPR_159 → Enzyme_GPR_159_complex
   Genes: Empty_grRule_74

188. unknown riboflavin degradation product exchange_k2
   Enzyme_GPR_159_complex → Enzyme_GPR_159
   Genes: Empty_grRule_74

189. Urea exchange_k1
   Urea [extracellular space] + Enzyme_GPR_160 → Enzyme_GPR_160_complex
   Genes: Empty_grRule_75

190. Urea exchange_k1
   Enzyme_GPR_160_complex → Urea [extracellular space] + Enzyme_GPR_160
   Genes: Empty_grRule_75

191. Urea exchange_k2
   Enzyme_GPR_160 → Enzyme_GPR_160_complex
   Genes: Empty_grRule_75

192. Urea exchange_k2
   Enzyme_GPR_160_complex → Enzyme_GPR_160
   Genes: Empty_grRule_75

193. L Valine exchange_k1
   L-Valine [extracellular space] + Enzyme_GPR_161 → Enzyme_GPR_161_complex
   Genes: Empty_grRule_76

194. L Valine exchange_k1
   Enzyme_GPR_161_complex → L-Valine [extracellular space] + Enzyme_GPR_161
   Genes: Empty_grRule_76

195. L Valine exchange_k2
   Enzyme_GPR_161 → Enzyme_GPR_161_complex
   Genes: Empty_grRule_76

196. L Valine exchange_k2
   Enzyme_GPR_161_complex → Enzyme_GPR_161
   Genes: Empty_grRule_76

197. Mb Biomass function_k1
   0.002664 2-O-3-hydroxy-phytanyl-3-O-phytanyl-sn-glycero-l-phosphoethanolamine [cytosol] + 0.009966 2-O-3-hydroxy-phytanyl-3-O-phytanyl-sn-glycerol-1-phospho-3-sn-glycerol [cytosol] + 0.013321 2-O-3-hydroxyl-phytanyl-3-O-phytanyl-sn-glycero-1-phospho-myo-inositol [cytosol] + 0.011347 2-O-3-hydroxy-phytanyl-3-O-phytanyl-sn-glycero-l-phosphoserine [cytosol] + 0.0001 Acetyl-CoA [cytosol] + 0.004713 Adenosylcobalamin-HBI [cytosol] + 0.554639 L-Alanine [cytosol] + 0.000987 AMP [cytosol] + 0.319404 L-Arginine [cytosol] + 0.260299 L-Asparagine [cytosol] + 0.260299 L-Aspartate [cytosol] + 65.1821 ATP [cytosol] + 6e-06 Coenzyme-A [cytosol] + 0.000501 coenzyme-b [cytosol] + 0.020656 coenzyme-m [cytosol] + 0.13607 CTP [cytosol] + 0.09887 L-Cysteine [cytosol] + 0.032661 dATP [cytosol] + 0.021215 dCTP [cytosol] + 0.021215 dGTP [cytosol] + 0.000691 2-3-O-phytanyl-sn-glycero-1-phosphoethanolamine [cytosol] + 0.000691 2-3-di-O-phytanyl-sn-glycerol-1-phospho-3-sn-glycerol [cytosol] + 0.002664 2-3-O-phytanyl-sn-glycero-1-phospho-myo-inositol [cytosol] + 0.001283 2-3-O-phytanyl-sn-glycero-1-phosphoserine [cytosol] + 0.032661 dTTP [cytosol] + 5e-06 coenzyme-F390-adenosine [cytosol] + 5e-06 coenzyme-F390-guanosine [cytosol] + 4e-05 coenzyme-ferredoxin-420-2-oxidized [cytosol] + 3e-05 coenzyme-ferredoxin-420-3 [cytosol] + 0.000401 coenzyme-ferredoxin-420-4 [cytosol] + 0.000301 coenzyme-ferredoxin-420-5 [cytosol] + 1e-05 coenzyme-ferredoxin-420-6 [cytosol] + 1e-06 coenzyme-ferredoxin-420-7 [cytosol] + 0.002005 coenzyme-F430 [cytosol] + 0.015985 glucosaminyl-archaetidyl-myo-inositol [cytosol] + 0.284177 L-Glutamine [cytosol] + 0.284177 L-Glutamate [cytosol] + 0.661502 Glycine [cytosol] + 0.012681 Glycogen C6H10O5 [cytosol] + 0.219251 GTP [cytosol] + 59.2249 H2O [cytosol] + 0.023664 tetrahydrosarcinapterin [cytosol] + 0.102324 L-Histidine [cytosol] + 0.004638 sym-Homospermidine [cytosol] + 0.313681 L-Isoleucine [cytosol] + 0.486456 L-Leucine [cytosol] + 0.370516 L-Lysine [cytosol] + 0.165967 L-Methionine [cytosol] + 0.02 methanofuran-b [cytosol] + 0.002206 Nicotinamide-adenine-dinucleotide [cytosol] + 0.0001 Nicotinamide-adenine-dinucleotide-reduced [cytosol] + 0.0001 Nicotinamide-adenine-dinucleotide-phosphate [cytosol] + 0.000401 Nicotinamide-adenine-dinucleotide-phosphate-reduced [cytosol] + 0.20001 L-Phenylalanine [cytosol] + 0.238689 L-Proline [cytosol] + 0.025852 Putrescine [cytosol] + 0.232966 L-Serine [cytosol] + 3e-06 Succinyl-CoA [cytosol] + 0.0001 5-6-7-8-Tetrahydrofolate [cytosol] + 0.273915 L-Threonine [cytosol] + 0.061374 L-Tryptophan [cytosol] + 0.148897 L-Tyrosine [cytosol] + 0.146924 UTP [cytosol] + 0.456953 L-Valine [cytosol] + 0.000576 galactan [cytosol] + 0.024837 Poly-aceyl-D-galactosamine [cytosol] + 0.015919 Poly-glucuronic acid [cytosol] + Enzyme_GPR_29 → Enzyme_GPR_29_complex
   Genes: Empty_grRule_105

198. Mb Biomass function_k1
   Enzyme_GPR_29_complex → 0.002664 2-O-3-hydroxy-phytanyl-3-O-phytanyl-sn-glycero-l-phosphoethanolamine [cytosol] + 0.009966 2-O-3-hydroxy-phytanyl-3-O-phytanyl-sn-glycerol-1-phospho-3-sn-glycerol [cytosol] + 0.013321 2-O-3-hydroxyl-phytanyl-3-O-phytanyl-sn-glycero-1-phospho-myo-inositol [cytosol] + 0.011347 2-O-3-hydroxy-phytanyl-3-O-phytanyl-sn-glycero-l-phosphoserine [cytosol] + 0.0001 Acetyl-CoA [cytosol] + 0.004713 Adenosylcobalamin-HBI [cytosol] + 0.554639 L-Alanine [cytosol] + 0.000987 AMP [cytosol] + 0.319404 L-Arginine [cytosol] + 0.260299 L-Asparagine [cytosol] + 0.260299 L-Aspartate [cytosol] + 65.1821 ATP [cytosol] + 6e-06 Coenzyme-A [cytosol] + 0.000501 coenzyme-b [cytosol] + 0.020656 coenzyme-m [cytosol] + 0.13607 CTP [cytosol] + 0.09887 L-Cysteine [cytosol] + 0.032661 dATP [cytosol] + 0.021215 dCTP [cytosol] + 0.021215 dGTP [cytosol] + 0.000691 2-3-O-phytanyl-sn-glycero-1-phosphoethanolamine [cytosol] + 0.000691 2-3-di-O-phytanyl-sn-glycerol-1-phospho-3-sn-glycerol [cytosol] + 0.002664 2-3-O-phytanyl-sn-glycero-1-phospho-myo-inositol [cytosol] + 0.001283 2-3-O-phytanyl-sn-glycero-1-phosphoserine [cytosol] + 0.032661 dTTP [cytosol] + 5e-06 coenzyme-F390-adenosine [cytosol] + 5e-06 coenzyme-F390-guanosine [cytosol] + 4e-05 coenzyme-ferredoxin-420-2-oxidized [cytosol] + 3e-05 coenzyme-ferredoxin-420-3 [cytosol] + 0.000401 coenzyme-ferredoxin-420-4 [cytosol] + 0.000301 coenzyme-ferredoxin-420-5 [cytosol] + 1e-05 coenzyme-ferredoxin-420-6 [cytosol] + 1e-06 coenzyme-ferredoxin-420-7 [cytosol] + 0.002005 coenzyme-F430 [cytosol] + 0.015985 glucosaminyl-archaetidyl-myo-inositol [cytosol] + 0.284177 L-Glutamine [cytosol] + 0.284177 L-Glutamate [cytosol] + 0.661502 Glycine [cytosol] + 0.012681 Glycogen C6H10O5 [cytosol] + 0.219251 GTP [cytosol] + 59.2249 H2O [cytosol] + 0.023664 tetrahydrosarcinapterin [cytosol] + 0.102324 L-Histidine [cytosol] + 0.004638 sym-Homospermidine [cytosol] + 0.313681 L-Isoleucine [cytosol] + 0.486456 L-Leucine [cytosol] + 0.370516 L-Lysine [cytosol] + 0.165967 L-Methionine [cytosol] + 0.02 methanofuran-b [cytosol] + 0.002206 Nicotinamide-adenine-dinucleotide [cytosol] + 0.0001 Nicotinamide-adenine-dinucleotide-reduced [cytosol] + 0.0001 Nicotinamide-adenine-dinucleotide-phosphate [cytosol] + 0.000401 Nicotinamide-adenine-dinucleotide-phosphate-reduced [cytosol] + 0.20001 L-Phenylalanine [cytosol] + 0.238689 L-Proline [cytosol] + 0.025852 Putrescine [cytosol] + 0.232966 L-Serine [cytosol] + 3e-06 Succinyl-CoA [cytosol] + 0.0001 5-6-7-8-Tetrahydrofolate [cytosol] + 0.273915 L-Threonine [cytosol] + 0.061374 L-Tryptophan [cytosol] + 0.148897 L-Tyrosine [cytosol] + 0.146924 UTP [cytosol] + 0.456953 L-Valine [cytosol] + 0.000576 galactan [cytosol] + 0.024837 Poly-aceyl-D-galactosamine [cytosol] + 0.015919 Poly-glucuronic acid [cytosol] + Enzyme_GPR_29
   Genes: Empty_grRule_105

199. Mb Biomass function_k2
   Enzyme_GPR_29_complex → 64.998 ADP [cytosol] + 64.9982 H [cytosol] + 65 Phosphate [cytosol] + 0.788198 Diphosphate [cytosol] + Enzyme_GPR_29
   Genes: Empty_grRule_105

200. 1,2-Dichloroethane exchange_k1
   1,2-Dichloroethane [extracellular space] + Enzyme_GPR_70 → Enzyme_GPR_70_complex
   Genes: Empty_grRule_142

201. 1,2-Dichloroethane exchange_k1
   Enzyme_GPR_70_complex → 1,2-Dichloroethane [extracellular space] + Enzyme_GPR_70
   Genes: Empty_grRule_142

202. 1,2-Dichloroethane exchange_k2
   Enzyme_GPR_70 → Enzyme_GPR_70_complex
   Genes: Empty_grRule_142

203. 1,2-Dichloroethane exchange_k2
   Enzyme_GPR_70_complex → Enzyme_GPR_70
   Genes: Empty_grRule_142

204. Chloroethane exchange_k1
   Chloroethane [extracellular space] + Enzyme_GPR_71 → Enzyme_GPR_71_complex
   Genes: Empty_grRule_143

205. Chloroethane exchange_k1
   Enzyme_GPR_71_complex → Chloroethane [extracellular space] + Enzyme_GPR_71
   Genes: Empty_grRule_143

206. Chloroethane exchange_k2
   Enzyme_GPR_71 → Enzyme_GPR_71_complex
   Genes: Empty_grRule_143

207. Chloroethane exchange_k2
   Enzyme_GPR_71_complex → Enzyme_GPR_71
   Genes: Empty_grRule_143

208. Ethylene exchange_k1
   Ethylene [extracellular space] + Enzyme_GPR_72 → Enzyme_GPR_72_complex
   Genes: Empty_grRule_144

209. Ethylene exchange_k1
   Enzyme_GPR_72_complex → Ethylene [extracellular space] + Enzyme_GPR_72
   Genes: Empty_grRule_144

210. Ethylene exchange_k2
   Enzyme_GPR_72 → Enzyme_GPR_72_complex
   Genes: Empty_grRule_144

211. Ethylene exchange_k2
   Enzyme_GPR_72_complex → Enzyme_GPR_72
   Genes: Empty_grRule_144

212. Ethane exchange_k1
   Ethane [extracellular space] + Enzyme_GPR_73 → Enzyme_GPR_73_complex
   Genes: Empty_grRule_145

213. Ethane exchange_k1
   Enzyme_GPR_73_complex → Ethane [extracellular space] + Enzyme_GPR_73
   Genes: Empty_grRule_145

214. Ethane exchange_k2
   Enzyme_GPR_73 → Enzyme_GPR_73_complex
   Genes: Empty_grRule_145

215. Ethane exchange_k2
   Enzyme_GPR_73_complex → Enzyme_GPR_73
   Genes: Empty_grRule_145

216. Carbonate export_k1
   Bicarbonate [extracellular space] + Enzyme_GPR_75 → Enzyme_GPR_75_complex
   Genes: Empty_grRule_147

217. Carbonate export_k1
   Enzyme_GPR_75_complex → Bicarbonate [extracellular space] + Enzyme_GPR_75
   Genes: Empty_grRule_147

218. Carbonate export_k2
   Enzyme_GPR_75 → Enzyme_GPR_75_complex
   Genes: Empty_grRule_147

219. Carbonate export_k2
   Enzyme_GPR_75_complex → Enzyme_GPR_75
   Genes: Empty_grRule_147

220. Dimethyl sulfide exchange_k1
   Dimethyl-sulfide [extracellular space] + Enzyme_GPR_95 → Enzyme_GPR_95_complex
   Genes: Empty_grRule_165

221. Dimethyl sulfide exchange_k1
   Enzyme_GPR_95_complex → Dimethyl-sulfide [extracellular space] + Enzyme_GPR_95
   Genes: Empty_grRule_165

222. Dimethyl sulfide exchange_k2
   Enzyme_GPR_95 → Enzyme_GPR_95_complex
   Genes: Empty_grRule_165

223. Dimethyl sulfide exchange_k2
   Enzyme_GPR_95_complex → Enzyme_GPR_95
   Genes: Empty_grRule_165

Subsystem: Exchange